AGORA2 Escherichia coli KTE40: Cholesterol metabolism
Organism: Escherichia coli KTE40
4 reactions and 3 genes.

1. Dimethylallyltranstransferase (DMATT), EC 2.5.1.1
   Dimethylallyl diphosphate + Isopentenyl diphosphate → Geranyl diphosphate + Diphosphate  (cytosol)
   Genes: WGA_RS11105 and unknown genes and WGA_RS20265
   Rhea 22411; KEGG R01658; MetaNetX MNXR97512

2. Geranyltranstransferase (GRTT), EC 2.5.1.10
   Geranyl diphosphate + Isopentenyl diphosphate → Farnesyl diphosphate + Diphosphate  (cytosol)
   Genes: (unknown gene and WGA_RS20265 and unknown gene and WGA_RS11105) or WGA_RS11105
   Rhea 19364; KEGG R02003; MetaNetX MNXR99634

3. Farnesyltranstransferase (FRTT), EC 2.5.1.29
   Farnesyl diphosphate + Isopentenyl diphosphate → 2-trans,6-trans,10-trans-geranylgeranyl diphosphate(3-) + Diphosphate  (cytosol)
   Genes: WGA_RS20265
   MetaNetX MNXR55435

4. Farnesyltranstransferase (Trans, Trans, Cis-Geranylgeranyl Diphosphate-Generating) (FT), EC 2.5.1.-
   Farnesyl diphosphate + Isopentenyl diphosphate → Diphosphate + trans,trans,cis-Geranylgeranyl diphosphate  (cytosol)
   Genes: WGA_RS13575
   MetaNetX MNXR99666

Genes: WGA_RS11105, WGA_RS20265, WGA_RS13575